Reactions with no subsystem in Klebsiella pneumoniae subsp. pneumoniae MGH 78578 (part 3 of 5)
Subsystem of Klebsiella_pneumoniae_MGH_78578_SEED_model (yw595/SEED), a genome-scale metabolic model of Klebsiella pneumoniae subsp. pneumoniae MGH 78578. It holds 751 reactions and 527 genes.

309. Lysophospholipase L2 (2-acylglycerophosphoglycerol, n-C16:0), EC 3.1.1.5
   H2O + 2-Acyl-sn-glycero-3-phosphoglycerol hexadecanoyl <-> H+ + Palmitate + Glycerophosphoglycerol  (cytosol)
   Genes: peg.4354

310. Phospholipase A1 (phosphatidate, n-C16:0) (periplasm), EC 3.1.1.32
   H2O + 1,2-dihexadecanoyl-sn-glycerol 3-phosphate <-> H+ + Palmitate + 2-hexadecanoyl-sn-glycerol 3-phosphate  (cytosol)
   Genes: peg.4349

311. Tetradecanoate transport via proton symport
   H+ [extracellular] + Myristic acid [extracellular] <-> H+ [cytosol] + Myristic acid [cytosol]
   Genes: peg.2737

312. fatty-acid--CoA ligase (octadecenoate), EC 6.2.1.3
   ATP + CoA + H+ + octadecenoate -> PPi + AMP + Octadecenoyl-CoA  (cytosol)
   Genes: peg.2334

313. Phospholipase A1 (phosphatidylglycerol, n-C18:1) (periplasm), EC 3.1.1.32
   H2O + Phosphatidylglycerol dioctadec-11-enoyl <-> H+ + octadecenoate + 2-Acyl-sn-glycero-3-phosphoglycerol octadec-11-enoyl  (cytosol)
   Genes: peg.4349

314. Lysophospholipase L1 (2-acylglycerophosphotidate, n-C18:1) (periplasm), EC 3.1.1.5
   H2O + 1-octadec-11-enoyl-sn-glycerol 3-phosphate <-> H+ + Glycerol-3-phosphate + octadecenoate  (cytosol)
   Genes: peg.4354

315. Phosphatidylglycerol synthase (n-C14:0), EC 2.7.8.5
   Glycerol-3-phosphate + CDP-1,2-ditetradecanoylglycerol <-> CMP + Phosphatidylglycerophosphate ditetradecanoyl  (cytosol)
   Genes: peg.2422

316. phosphatidylglycerol phosphate phosphatase (n-C14:0), EC 3.1.3.27
   H2O + Phosphatidylglycerophosphate ditetradecanoyl -> Phosphate + H+ + Phosphatidylglycerol ditetradecanoyl  (cytosol)
   Genes: peg.374

317. Lysophospholipase L1 (2-acylglycerophosphotidate, n-C14:1) (periplasm), EC 3.1.1.5
   H2O + 1-tetradec-7-enoyl-sn-glycerol 3-phosphate <-> H+ + Glycerol-3-phosphate + tetradecenoate  (cytosol)
   Genes: peg.4354

318. glycerol-3-phosphate acyltransferase (C16:1), EC 2.3.1.15
   Glycerol-3-phosphate + Hexadecenoyl-ACP -> ACP + 1-hexadec-9-enoyl-sn-glycerol 3-phosphate  (cytosol)
   Genes: (peg.1105 and peg.3469) or (peg.4447)

319. 1-hexadec-7-enoyl-sn-glycerol 3-phosphate O-acyltransferase (n-C16:1), EC 2.3.1.51
   Hexadecenoyl-ACP + 1-hexadec-9-enoyl-sn-glycerol 3-phosphate -> ACP + 1,2-dihexadec-9-enoyl-sn-glycerol 3-phosphate  (cytosol)
   Genes: peg.3440

320. diacylglycerol kinase (n-C16:1), EC 2.7.1.107
   ATP + 1,2-Diacyl-sn-glycerol dihexadec-9-enoyl <-> ADP + 1,2-dihexadec-9-enoyl-sn-glycerol 3-phosphate  (cytosol)
   Genes: peg.4448

321. CDP-diacylglycerol synthetase (n-C16:1), EC 2.7.7.41
   CTP + 1,2-dihexadec-9-enoyl-sn-glycerol 3-phosphate <-> PPi + CDP-1,2-dihexadec-9-enoylglycerol  (cytosol)
   Genes: peg.192

322. CDP-Diacylglycerol pyrophostatase (n-C16:1), EC 3.6.1.26
   H2O + CDP-1,2-dihexadec-9-enoylglycerol -> CMP + 1,2-dihexadec-9-enoyl-sn-glycerol 3-phosphate  (cytosol)
   Genes: peg.4047

323. Phospholipase A2 (phosphatidate, n-C16:1) (periplasm), EC 3.1.1.4
   H2O + 1,2-dihexadec-9-enoyl-sn-glycerol 3-phosphate <-> H+ + hexadecenoate + 1-hexadec-9-enoyl-sn-glycerol 3-phosphate  (cytosol)
   Genes: peg.4349

324. fatty-acid--CoA ligase (hexadecenoate), peroxisomal, EC 6.2.1.3
   ATP + CoA + H+ + hexadecenoate -> PPi + AMP + Hexadecenoyl-CoA  (cytosol)
   Genes: peg.2334

325. Phospholipase A2 (phosphatidylethanolamine, n-C16:1) (periplasm), EC 3.1.1.4
   H2O + phosphatidylethanolamine dihexadec-9enoyl <-> H+ + hexadecenoate + 1-Acyl-sn-glycero-3-phosphoethanolamine hexadec-9-enoyl  (cytosol)
   Genes: peg.4349

326. Phospholipase A2 (phosphatidylglycerol, n-C16:1) (periplasm), EC 3.1.1.4
   H2O + Phosphatidylglycerol dihexadec-9-enoyl <-> H+ + hexadecenoate + 1-Acyl-sn-glycero-3-phosphoglycerol hexadec-9-enoyl  (cytosol)
   Genes: peg.4349

327. Phosphatidylserine syntase (n-C16:1), EC 2.7.8.8
   L-Serine + CDP-1,2-dihexadec-9-enoylglycerol -> CMP + H+ + phosphatidylserine dihexadec-9-enoyl  (cytosol)
   Genes: peg.2916

328. Phosphatidylserine decarboxylase (n-C16:1), EC 4.1.1.65
   2 H+ + phosphatidylserine dihexadec-9-enoyl <-> CO2 + phosphatidylethanolamine dihexadec-9enoyl  (cytosol)
   Genes: peg.4574

329. Phosphatidylglycerol synthase (n-C14:1), EC 2.7.8.5
   Glycerol-3-phosphate + CDP-1,2-ditetradec-7-enoylglycerol <-> CMP + Phosphatidylglycerophosphate ditetradec-7-enoyl  (cytosol)
   Genes: peg.2422

330. phosphatidylglycerol phosphate phosphatase (n-C14:1), EC 3.1.3.27
   H2O + Phosphatidylglycerophosphate ditetradec-7-enoyl -> Phosphate + H+ + Phosphatidylglycerol ditetradec-7-enoyl  (cytosol)
   Genes: peg.374

331. Phospholipase A1 (phosphatidylglycerol, n-C14:1) (periplasm), EC 3.1.1.32
   H2O + Phosphatidylglycerol ditetradec-7-enoyl <-> H+ + tetradecenoate + 2-Acyl-sn-glycero-3-phosphoglycerol tetradec-7-enoyl  (cytosol)
   Genes: peg.4349

332. Phospholipase A2 (phosphatidylethanolamine, n-C14:1) (periplasm), EC 3.1.1.4
   H2O + phosphatidylethanolamine ditetradec-7-enoyl <-> H+ + tetradecenoate + 1-Acyl-sn-glycero-3-phosphoethanolamine tetradec-7-enoyl  (cytosol)
   Genes: peg.4349

333. Phospholipase A2 (phosphatidylglycerol, n-C14:1) (periplasm), EC 3.1.1.4
   H2O + Phosphatidylglycerol ditetradec-7-enoyl <-> H+ + tetradecenoate + 1-Acyl-sn-glycero-3-phosphoglycerol tetradec-7-enoyl  (cytosol)
   Genes: peg.4349

334. glycerol-3-phosphate acyltransferase (C18:1), EC 2.3.1.15
   Glycerol-3-phosphate + Octadecenoyl-ACP -> ACP + 1-octadec-11-enoyl-sn-glycerol 3-phosphate  (cytosol)
   Genes: (peg.1105 and peg.3469) or (peg.4447)

335. 1-octadec-7-enoyl-sn-glycerol 3-phosphate O-acyltransferase (n-C18:1), EC 2.3.1.51
   Octadecenoyl-ACP + 1-octadec-11-enoyl-sn-glycerol 3-phosphate -> ACP + 1,2-dioctadec-11-enoyl-sn-glycerol 3-phosphate  (cytosol)
   Genes: peg.3440

336. CDP-diacylglycerol synthetase (n-C18:1), EC 2.7.7.41
   CTP + 1,2-dioctadec-11-enoyl-sn-glycerol 3-phosphate <-> PPi + CDP-1,2-dioctadec-11-enoylglycerol  (cytosol)
   Genes: peg.192

337. CDP-Diacylglycerol pyrophostatase (n-C18:1), EC 3.6.1.26
   H2O + CDP-1,2-dioctadec-11-enoylglycerol -> CMP + 1,2-dioctadec-11-enoyl-sn-glycerol 3-phosphate  (cytosol)
   Genes: peg.4047

338. diacylglycerol kinase (n-C18:1), EC 2.7.1.107
   ATP + 1,2-Diacyl-sn-glycerol dioctadec-11-enoyl <-> ADP + 1,2-dioctadec-11-enoyl-sn-glycerol 3-phosphate  (cytosol)
   Genes: peg.4448

339. Phospholipase A1 (phosphatidate, n-C18:1) (periplasm), EC 3.1.1.32
   H2O + 1,2-dioctadec-11-enoyl-sn-glycerol 3-phosphate <-> H+ + octadecenoate + 2-octadec-11-enoyl-sn-glycerol 3-phosphate  (cytosol)
   Genes: peg.4349

340. Phospholipase A1 (phosphatidylethanolamine, n-C18:1) (periplasm), EC 3.1.1.32
   H2O + phosphatidylethanolamine dioctadec-11-enoyl <-> H+ + octadecenoate + 2-Acyl-sn-glycero-3-phosphoethanolamine octadec-11-enoyl  (cytosol)
   Genes: peg.4349

341. Phosphatidylserine syntase (n-C18:1), EC 2.7.8.8
   L-Serine + CDP-1,2-dioctadec-11-enoylglycerol -> CMP + H+ + phosphatidylserine dioctadec-11-enoyl  (cytosol)
   Genes: peg.2916

342. Phosphatidylserine decarboxylase (n-C18:1), EC 4.1.1.65
   2 H+ + phosphatidylserine dioctadec-11-enoyl <-> CO2 + phosphatidylethanolamine dioctadec-11-enoyl  (cytosol)
   Genes: peg.4574

343. 1-tetradec-7-enoyl-sn-glycerol 3-phosphate O-acyltransferase (n-C14:1), EC 2.3.1.51
   Tetradecenoyl-ACP + 1-tetradec-7-enoyl-sn-glycerol 3-phosphate -> ACP + 1,2-ditetradec-7-enoyl-sn-glycerol 3-phosphate  (cytosol)
   Genes: peg.3440

344. diacylglycerol kinase (n-C14:1), EC 2.7.1.107
   ATP + 1,2-Diacyl-sn-glycerol ditetradec-7-enoyl <-> ADP + 1,2-ditetradec-7-enoyl-sn-glycerol 3-phosphate  (cytosol)
   Genes: peg.4448

345. CDP-diacylglycerol synthetase (n-C14:1), EC 2.7.7.41
   CTP + 1,2-ditetradec-7-enoyl-sn-glycerol 3-phosphate <-> PPi + CDP-1,2-ditetradec-7-enoylglycerol  (cytosol)
   Genes: peg.192

346. Phosphatidylserine syntase (n-C14:1), EC 2.7.8.8
   L-Serine + CDP-1,2-ditetradec-7-enoylglycerol -> CMP + H+ + phosphatidylserine ditetradec-7-enoyl  (cytosol)
   Genes: peg.2916

347. Phosphatidylserine decarboxylase (n-C14:1), EC 4.1.1.65
   2 H+ + phosphatidylserine ditetradec-7-enoyl <-> CO2 + phosphatidylethanolamine ditetradec-7-enoyl  (cytosol)
   Genes: peg.4574

348. CDP-Diacylglycerol pyrophostatase (n-C14:1), EC 3.6.1.26
   H2O + CDP-1,2-ditetradec-7-enoylglycerol -> CMP + 1,2-ditetradec-7-enoyl-sn-glycerol 3-phosphate  (cytosol)
   Genes: peg.4047

349. 4-methyl-3-oxo-hexanoyl-ACP:NADP+ oxidoreductase, EC 1.1.1.0
   NADPH + H+ + 4-methyl-3-oxo-hexanoyl-ACP <-> NADP + 4-methyl-3-hydroxy-hexanoyl-ACP  (cytosol)
   Genes: (peg.1108) or (peg.1712) or (peg.841)

350. 4-methyl-3-hydroxy-hexanoyl-ACP hydro-lyase, EC 4.2.1.0
   4-methyl-3-hydroxy-hexanoyl-ACP <-> H2O + 4-methyl-trans-hex-2-enoyl-ACP  (cytosol)
   Genes: peg.197

351. 4-methyl-trans-hex-2-enoyl-ACP:NAD+ oxidoreductase (A-specific), EC 1.3.1.0
   NADH + H+ + 4-methyl-trans-hex-2-enoyl-ACP -> NAD + 4-methyl-hexanoyl-ACP  (cytosol)
   Genes: peg.1308

352. 4-methyl-hexanoyl-ACP:malonyl-[acyl-carrier-protein] C-acyltransferase (decarboxylating), EC 2.3.1.0
   H+ + Malonyl-acyl-carrierprotein- + 4-methyl-hexanoyl-ACP -> CO2 + ACP + 6-methyl-3-oxo-octanoyl-ACP  (cytosol)
   Genes: peg.1106 and peg.1110

353. 6-methyl-3-oxo-octanoyl-ACP:NADP+ oxidoreductase, EC 1.1.1.0
   NADPH + H+ + 6-methyl-3-oxo-octanoyl-ACP <-> NADP + 6-methyl-3-hydroxy-octanoyl-ACP  (cytosol)
   Genes: (peg.1108) or (peg.1712) or (peg.841)

354. 6-methyl-3-hydroxy-octanoyl-ACP hydro-lyase, EC 4.2.1.0
   6-methyl-3-hydroxy-octanoyl-ACP <-> H2O + 6-methyl-trans-oct-2-enoyl-ACP  (cytosol)
   Genes: peg.197

355. 6-methyl-trans-oct-2-enoyl-ACP:NAD+ oxidoreductase (A-specific), EC 1.3.1.0
   NADH + H+ + 6-methyl-trans-oct-2-enoyl-ACP -> NAD + 6-methyl-octanoyl-ACP  (cytosol)
   Genes: peg.1308

356. 6-methyl-octanoyl-ACP:malonyl-[acyl-carrier-protein] C-acyltransferase (decarboxylating), EC 2.3.1.0
   H+ + Malonyl-acyl-carrierprotein- + 6-methyl-octanoyl-ACP -> CO2 + ACP + 8-methyl-3-oxo-decanoyl-ACP  (cytosol)
   Genes: peg.1106 and peg.1110

357. 8-methyl-3-oxo-decanoyl-ACP:NADP+ oxidoreductase, EC 1.1.1.0
   NADPH + H+ + 8-methyl-3-oxo-decanoyl-ACP <-> NADP + 8-methyl-3-hydroxy-decanoyl-ACP  (cytosol)
   Genes: (peg.1108) or (peg.1712) or (peg.841)

358. 8-methyl-3-hydroxy-decanoyl-ACP hydro-lyase, EC 4.2.1.0
   8-methyl-3-hydroxy-decanoyl-ACP <-> H2O + 8-methyl-trans-dec-2-enoyl-ACP  (cytosol)
   Genes: peg.197

359. 8-methyl-trans-dec-2-enoyl-ACP:NAD+ oxidoreductase (A-specific), EC 1.3.1.0
   NADH + H+ + 8-methyl-trans-dec-2-enoyl-ACP -> NAD + 8-methyl-decanoyl-ACP  (cytosol)
   Genes: peg.1308

360. 8-methyl-decanoyl-ACP:malonyl-[acyl-carrier-protein] C-acyltransferase (decarboxylating), EC 2.3.1.0
   H+ + Malonyl-acyl-carrierprotein- + 8-methyl-decanoyl-ACP -> CO2 + ACP + 10-methyl-3-oxo-dodecanoyl-ACP  (cytosol)
   Genes: peg.1106 and peg.1110

361. 10-methyl-3-oxo-dodecanoyl-ACP:NADP+ oxidoreductase, EC 1.1.1.0
   NADPH + H+ + 10-methyl-3-oxo-dodecanoyl-ACP <-> NADP + 10-methyl-3-hydroxy-dodecanoyl-ACP  (cytosol)
   Genes: (peg.1108) or (peg.1712) or (peg.841)

362. 10-methyl-3-hydroxy-dodecanoyl-ACP hydro-lyase, EC 4.2.1.0
   10-methyl-3-hydroxy-dodecanoyl-ACP <-> H2O + 10-methyl-trans-dodec-2-enoyl-ACP  (cytosol)
   Genes: peg.197

363. 10-methyl-trans-dodec-2-enoyl-ACP:NAD+ oxidoreductase (A-specific), EC 1.3.1.0
   NADH + H+ + 10-methyl-trans-dodec-2-enoyl-ACP -> NAD + 10-methyl-dodecanoyl-ACP  (cytosol)
   Genes: peg.1308

364. 10-methyl-dodecanoyl-ACP:malonyl-[acyl-carrier-protein] C-acyltransferase (decarboxylating), EC 2.3.1.0
   H+ + Malonyl-acyl-carrierprotein- + 10-methyl-dodecanoyl-ACP -> CO2 + ACP + 12-methyl-3-oxo-tetra-decanoyl-ACP  (cytosol)
   Genes: peg.1106 and peg.1110

365. 12-methyl-3-oxo-tetra-decanoyl-ACP:NADP+ oxidoreductase, EC 1.1.1.0
   NADPH + H+ + 12-methyl-3-oxo-tetra-decanoyl-ACP <-> NADP + 12-methyl-3-hydroxy-tetra-decanoyl-ACP  (cytosol)
   Genes: (peg.1108) or (peg.1712) or (peg.841)

366. 12-methyl-3-hydroxy-tetra-decanoyl-ACP hydro-lyase, EC 4.2.1.0
   12-methyl-3-hydroxy-tetra-decanoyl-ACP <-> H2O + 12-methyl-trans-tetra-dec-2-enoyl-ACP  (cytosol)
   Genes: peg.197

367. 12-methyl-trans-tetra-dec-2-enoyl-ACP:NAD+ oxidoreductase (A-specific), EC 1.3.1.0
   NADH + H+ + 12-methyl-trans-tetra-dec-2-enoyl-ACP -> NAD + 12-methyl-tetra-decanoyl-ACP  (cytosol)
   Genes: peg.1308

368. 12-methyl-tetra-decanoyl-ACP:malonyl-[acyl-carrier-protein] C-acyltransferase (decarboxylating), EC 2.3.1.0
   H+ + Malonyl-acyl-carrierprotein- + 12-methyl-tetra-decanoyl-ACP -> CO2 + ACP + 14-methyl-3-oxo-hexa-decanoyl-ACP  (cytosol)
   Genes: peg.1106 and peg.1110

369. 14-methyl-3-oxo-hexa-decanoyl-ACP:NADP+ oxidoreductase, EC 1.1.1.0
   NADPH + H+ + 14-methyl-3-oxo-hexa-decanoyl-ACP <-> NADP + 14-methyl-3-hydroxy-hexa-decanoyl-ACP  (cytosol)
   Genes: (peg.1108) or (peg.1712) or (peg.841)

370. 14-methyl-3-hydroxy-hexa-decanoyl-ACP hydro-lyase, EC 4.2.1.0
   14-methyl-3-hydroxy-hexa-decanoyl-ACP <-> H2O + 14-methyl-trans-hexa-dec-2-enoyl-ACP  (cytosol)
   Genes: peg.197

371. 14-methyl-trans-hexa-dec-2-enoyl-ACP:NAD+ oxidoreductase (A-specific), EC 1.3.1.0
   NADH + H+ + 14-methyl-trans-hexa-dec-2-enoyl-ACP -> NAD + 14-methyl-hexa-decanoyl-ACP  (cytosol)
   Genes: peg.1308

372. palmitoyl-1-acylglycerol-3-phosphate O-acyltransferase, EC 2.3.1.51
   Palmitoyl-CoA + 1-hexadecanoyl-sn-glycerol 3-phosphate -> CoA + 1,2-dihexadecanoyl-sn-glycerol 3-phosphate  (cytosol)
   Genes: peg.3440

373. diacylglycerol kinase (n-C16:0), EC 2.7.1.107
   ATP + 1,2-Diacyl-sn-glycerol dihexadecanoyl <-> ADP + 1,2-dihexadecanoyl-sn-glycerol 3-phosphate  (cytosol)
   Genes: peg.4448

374. CDP-diacylglycerol synthetase (n-C16:0), EC 2.7.7.41
   CTP + 1,2-dihexadecanoyl-sn-glycerol 3-phosphate <-> PPi + CDP-1,2-dihexadecanoylglycerol  (cytosol)
   Genes: peg.192

375. Phosphatidylserine syntase (n-C16:0), EC 2.7.8.8
   L-Serine + CDP-1,2-dihexadecanoylglycerol -> CMP + H+ + phosphatidylserine dihexadecanoyl  (cytosol)
   Genes: peg.2916

376. Phosphatidylserine decarboxylase (n-C16:0), EC 4.1.1.65
   2 H+ + phosphatidylserine dihexadecanoyl <-> CO2 + phosphatidylethanolamine dihexadecanoyl  (cytosol)
   Genes: peg.4574

377. CDP-Diacylglycerol pyrophostatase (n-C16:0), EC 3.6.1.26
   H2O + CDP-1,2-dihexadecanoylglycerol -> CMP + 1,2-dihexadecanoyl-sn-glycerol 3-phosphate  (cytosol)
   Genes: peg.4047

378. 1-hexadecanoyl-sn-glycerol 3-phosphate O-acyltransferase (n-C16:0), EC 2.3.1.51
   Palmitoyl-ACP + 1-hexadecanoyl-sn-glycerol 3-phosphate -> ACP + 1,2-dihexadecanoyl-sn-glycerol 3-phosphate  (cytosol)
   Genes: peg.3440

379. CDP-Diacylglycerol pyrophostatase (n-C14:0), EC 3.6.1.26
   H2O + CDP-1,2-ditetradecanoylglycerol -> CMP + 1,2-ditetradecanoyl-sn-glycerol 3-phosphate  (cytosol)
   Genes: peg.4047

380. diacylglycerol kinase (n-C14:0), EC 2.7.1.107
   ATP + 1,2-Diacyl-sn-glycerol ditetradecanoyl <-> ADP + 1,2-ditetradecanoyl-sn-glycerol 3-phosphate  (cytosol)
   Genes: peg.4448

381. 1-tetradecanoyl-sn-glycerol 3-phosphate O-acyltransferase (n-C14:0), EC 2.3.1.51
   Myristoyl-ACP + 1-tetradecanoyl-sn-glycerol 3-phosphate -> ACP + 1,2-ditetradecanoyl-sn-glycerol 3-phosphate  (cytosol)
   Genes: peg.3440

382. 5-methyl-3-oxo-hexanoyl-ACP:NADP+ oxidoreductase, EC 1.1.1.0
   NADPH + H+ + 5-methyl-3-oxo-hexanoyl-ACP <-> NADP + 5-methyl-3-hydroxy-hexanoyl-ACP  (cytosol)
   Genes: (peg.1108) or (peg.1712) or (peg.841)

383. 5-methyl-3-hydroxy-hexanoyl-ACP hydro-lyase, EC 4.2.1.0
   5-methyl-3-hydroxy-hexanoyl-ACP <-> H2O + 5-methyl-trans-hex-2-enoyl-ACP  (cytosol)
   Genes: peg.197

384. 5-methyl-trans-hex-2-enoyl-ACP:NAD+ oxidoreductase (A-specific), EC 1.3.1.0
   NADH + H+ + 5-methyl-trans-hex-2-enoyl-ACP -> NAD + 5-methyl-hexanoyl-ACP  (cytosol)
   Genes: peg.1308

385. 5-methyl-hexanoyl-ACP:malonyl-[acyl-carrier-protein] C-acyltransferase (decarboxylating), EC 2.3.1.0
   H+ + Malonyl-acyl-carrierprotein- + 5-methyl-hexanoyl-ACP -> CO2 + ACP + 7-methyl-3-oxo-octanoyl-ACP  (cytosol)
   Genes: peg.1106 and peg.1110

386. 7-methyl-3-oxo-octanoyl-ACP:NADP+ oxidoreductase, EC 1.1.1.0
   NADPH + H+ + 7-methyl-3-oxo-octanoyl-ACP <-> NADP + 7-methyl-3-hydroxy-octanoyl-ACP  (cytosol)
   Genes: (peg.1108) or (peg.1712) or (peg.841)

387. 7-methyl-3-hydroxy-octanoyl-ACP hydro-lyase, EC 4.2.1.0
   7-methyl-3-hydroxy-octanoyl-ACP <-> H2O + 7-methyl-trans-oct-2-enoyl-ACP  (cytosol)
   Genes: peg.197

388. 7-methyl-trans-oct-2-enoyl-ACP:NAD+ oxidoreductase (A-specific), EC 1.3.1.0
   NADH + H+ + 7-methyl-trans-oct-2-enoyl-ACP -> NAD + 7-methyl-octanoyl-ACP  (cytosol)
   Genes: peg.1308

389. 7-methyl-octanoyl-ACP:malonyl-[acyl-carrier-protein] C-acyltransferase (decarboxylating), EC 2.3.1.0
   H+ + Malonyl-acyl-carrierprotein- + 7-methyl-octanoyl-ACP -> CO2 + ACP + 9-methyl-3-oxo-decanoyl-ACP  (cytosol)
   Genes: peg.1106 and peg.1110

390. 9-methyl-3-oxo-decanoyl-ACP:NADP+ oxidoreductase, EC 1.1.1.0
   NADPH + H+ + 9-methyl-3-oxo-decanoyl-ACP <-> NADP + 9-methyl-3-hydroxy-decanoyl-ACP  (cytosol)
   Genes: (peg.1108) or (peg.1712) or (peg.841)

391. 9-methyl-3-hydroxy-decanoyl-ACP hydro-lyase, EC 4.2.1.0
   9-methyl-3-hydroxy-decanoyl-ACP <-> H2O + 9-methyl-trans-dec-2-enoyl-ACP  (cytosol)
   Genes: peg.197

392. 9-methyl-trans-dec-2-enoyl-ACP:NAD+ oxidoreductase (A-specific), EC 1.3.1.0
   NADH + H+ + 9-methyl-trans-dec-2-enoyl-ACP -> NAD + 9-methyl-decanoyl-ACP  (cytosol)
   Genes: peg.1308

393. 9-methyl-decanoyl-ACP:malonyl-[acyl-carrier-protein] C-acyltransferase (decarboxylating), EC 2.3.1.0
   H+ + Malonyl-acyl-carrierprotein- + 9-methyl-decanoyl-ACP -> CO2 + ACP + 11-methyl-3-oxo-dodecanoyl-ACP  (cytosol)
   Genes: peg.1106 and peg.1110

394. 11-methyl-3-oxo-dodecanoyl-ACP:NADP+ oxidoreductase, EC 1.1.1.0
   NADPH + H+ + 11-methyl-3-oxo-dodecanoyl-ACP <-> NADP + 11-methyl-3-hydroxy-dodecanoyl-ACP  (cytosol)
   Genes: (peg.1108) or (peg.1712) or (peg.841)

395. 11-methyl-3-hydroxy-dodecanoyl-ACP hydro-lyase, EC 4.2.1.0
   11-methyl-3-hydroxy-dodecanoyl-ACP <-> H2O + 11-methyl-trans-dodec-2-enoyl-ACP  (cytosol)
   Genes: peg.197

396. 11-methyl-trans-dodec-2-enoyl-ACP:NAD+ oxidoreductase (A-specific), EC 1.3.1.0
   NADH + H+ + 11-methyl-trans-dodec-2-enoyl-ACP -> NAD + 11-methyl-dodecanoyl-ACP  (cytosol)
   Genes: peg.1308

397. 11-methyl-dodecanoyl-ACP:malonyl-[acyl-carrier-protein] C-acyltransferase (decarboxylating), EC 2.3.1.0
   H+ + Malonyl-acyl-carrierprotein- + 11-methyl-dodecanoyl-ACP -> CO2 + ACP + 13-methyl-3-oxo-tetra-decanoyl-ACP  (cytosol)
   Genes: peg.1106 and peg.1110

398. 13-methyl-3-oxo-tetra-decanoyl-ACP:NADP+ oxidoreductase, EC 1.1.1.0
   NADPH + H+ + 13-methyl-3-oxo-tetra-decanoyl-ACP <-> NADP + 13-methyl-3-hydroxy-tetra-decanoyl-ACP  (cytosol)
   Genes: (peg.1108) or (peg.1712) or (peg.841)

399. 13-methyl-3-hydroxy-tetra-decanoyl-ACP hydro-lyase, EC 4.2.1.0
   13-methyl-3-hydroxy-tetra-decanoyl-ACP <-> H2O + 13-methyl-trans-tetra-dec-2-enoyl-ACP  (cytosol)
   Genes: peg.197

400. 13-methyl-trans-tetra-dec-2-enoyl-ACP:NAD+ oxidoreductase (A-specific), EC 1.3.1.0
   NADH + H+ + 13-methyl-trans-tetra-dec-2-enoyl-ACP -> NAD + 13-methyl-tetra-decanoyl-ACP  (cytosol)
   Genes: peg.1308

401. 13-methyl-tetra-decanoyl-ACP:malonyl-[acyl-carrier-protein] C-acyltransferase (decarboxylating), EC 2.3.1.0
   H+ + Malonyl-acyl-carrierprotein- + 13-methyl-tetra-decanoyl-ACP -> CO2 + ACP + 15-methyl-3-oxo-hexa-decanoyl-ACP  (cytosol)
   Genes: peg.1106 and peg.1110

402. 15-methyl-3-oxo-hexa-decanoyl-ACP:NADP+ oxidoreductase, EC 1.1.1.0
   NADPH + H+ + 15-methyl-3-oxo-hexa-decanoyl-ACP <-> NADP + 15-methyl-3-hydroxy-hexa-decanoyl-ACP  (cytosol)
   Genes: (peg.1108) or (peg.1712) or (peg.841)

403. 15-methyl-3-hydroxy-hexa-decanoyl-ACP hydro-lyase, EC 4.2.1.0
   15-methyl-3-hydroxy-hexa-decanoyl-ACP <-> H2O + 15-methyl-trans-hexa-dec-2-enoyl-ACP  (cytosol)
   Genes: peg.197

404. 15-methyl-trans-hexa-dec-2-enoyl-ACP:NAD+ oxidoreductase (A-specific), EC 1.3.1.0
   NADH + H+ + 15-methyl-trans-hexa-dec-2-enoyl-ACP -> NAD + 15-methyl-hexa-decanoyl-ACP  (cytosol)
   Genes: peg.1308

405. 4-methyl-3-oxo-pentanoyl-ACP:NADP+ oxidoreductase, EC 1.1.1.0
   NADPH + H+ + 4-methyl-3-oxo-pentanoyl-ACP <-> NADP + 4-methyl-3-hydroxy-pentanoyl-ACP  (cytosol)
   Genes: (peg.1108) or (peg.1712) or (peg.841)

406. 4-methyl-3-hydroxy-pentanoyl-ACP hydro-lyase, EC 4.2.1.0
   4-methyl-3-hydroxy-pentanoyl-ACP <-> H2O + 4-methyl-trans-pent-2-enoyl-ACP  (cytosol)
   Genes: peg.197

407. 4-methyl-trans-pent-2-enoyl-ACP:NAD+ oxidoreductase (A-specific), EC 1.3.1.0
   NADH + H+ + 4-methyl-trans-pent-2-enoyl-ACP -> NAD + 4-methyl-pentanoyl-ACP  (cytosol)
   Genes: peg.1308

408. 4-methyl-pentanoyl-ACP:malonyl-[acyl-carrier-protein] C-acyltransferase (decarboxylating), EC 2.3.1.0
   H+ + Malonyl-acyl-carrierprotein- + 4-methyl-pentanoyl-ACP -> CO2 + ACP + 6-methyl-3-oxo-heptanoyl-ACP  (cytosol)
   Genes: peg.1106 and peg.1110

409. 6-methyl-3-oxo-heptanoyl-ACP:NADP+ oxidoreductase, EC 1.1.1.0
   NADPH + H+ + 6-methyl-3-oxo-heptanoyl-ACP <-> NADP + 6-methyl-3-hydroxy-heptanoyl-ACP  (cytosol)
   Genes: (peg.1108) or (peg.1712) or (peg.841)

410. 6-methyl-3-hydroxy-heptanoyl-ACP hydro-lyase, EC 4.2.1.0
   6-methyl-3-hydroxy-heptanoyl-ACP <-> H2O + 6-methyl-trans-hept-2-enoyl-ACP  (cytosol)
   Genes: peg.197

411. 6-methyl-trans-hept-2-enoyl-ACP:NAD+ oxidoreductase (A-specific), EC 1.3.1.0
   NADH + H+ + 6-methyl-trans-hept-2-enoyl-ACP -> NAD + 6-methyl-heptanoyl-ACP  (cytosol)
   Genes: peg.1308

412. 6-methyl-heptanoyl-ACP:malonyl-[acyl-carrier-protein] C-acyltransferase (decarboxylating), EC 2.3.1.0
   H+ + Malonyl-acyl-carrierprotein- + 6-methyl-heptanoyl-ACP -> CO2 + ACP + 8-methyl-3-oxo-nonanoyl-ACP  (cytosol)
   Genes: peg.1106 and peg.1110

413. 8-methyl-3-oxo-nonanoyl-ACP:NADP+ oxidoreductase, EC 1.1.1.0
   NADPH + H+ + 8-methyl-3-oxo-nonanoyl-ACP <-> NADP + 8-methyl-3-hydroxy-nonanoyl-ACP  (cytosol)
   Genes: (peg.1108) or (peg.1712) or (peg.841)

414. 8-methyl-3-hydroxy-nonanoyl-ACP hydro-lyase, EC 4.2.1.0
   8-methyl-3-hydroxy-nonanoyl-ACP <-> H2O + 8-methyl-trans-non-2-enoyl-ACP  (cytosol)
   Genes: peg.197

415. 8-methyl-trans-non-2-enoyl-ACP:NAD+ oxidoreductase (A-specific), EC 1.3.1.0
   NADH + H+ + 8-methyl-trans-non-2-enoyl-ACP -> NAD + 8-methyl-nonanoyl-ACP  (cytosol)
   Genes: peg.1308

416. 8-methyl-nonanoyl-ACP:malonyl-[acyl-carrier-protein] C-acyltransferase (decarboxylating), EC 2.3.1.0
   H+ + Malonyl-acyl-carrierprotein- + 8-methyl-nonanoyl-ACP -> CO2 + ACP + 10-methyl-3-oxo-undecanoyl-ACP  (cytosol)
   Genes: peg.1106 and peg.1110

417. 10-methyl-3-oxo-undecanoyl-ACP:NADP+ oxidoreductase, EC 1.1.1.0
   NADPH + H+ + 10-methyl-3-oxo-undecanoyl-ACP <-> NADP + 10-methyl-3-hydroxy-undecanoyl-ACP  (cytosol)
   Genes: (peg.1108) or (peg.1712) or (peg.841)

418. 10-methyl-3-hydroxy-undecanoyl-ACP hydro-lyase, EC 4.2.1.0
   10-methyl-3-hydroxy-undecanoyl-ACP <-> H2O + 10-methyl-trans-undec-2-enoyl-ACP  (cytosol)
   Genes: peg.197

419. 10-methyl-trans-undec-2-enoyl-ACP:NAD+ oxidoreductase (A-specific), EC 1.3.1.0
   NADH + H+ + 10-methyl-trans-undec-2-enoyl-ACP -> NAD + 10-methyl-undecanoyl-ACP  (cytosol)
   Genes: peg.1308

420. 10-methyl-undecanoyl-ACP:malonyl-[acyl-carrier-protein] C-acyltransferase (decarboxylating), EC 2.3.1.0
   H+ + Malonyl-acyl-carrierprotein- + 10-methyl-undecanoyl-ACP -> CO2 + ACP + 12-methyl-3-oxo-tridecanoyl-ACP  (cytosol)
   Genes: peg.1106 and peg.1110

421. 12-methyl-3-oxo-tridecanoyl-ACP:NADP+ oxidoreductase, EC 1.1.1.0
   NADPH + H+ + 12-methyl-3-oxo-tridecanoyl-ACP <-> NADP + 12-methyl-3-hydroxy-tridecanoyl-ACP  (cytosol)
   Genes: (peg.1108) or (peg.1712) or (peg.841)

422. 12-methyl-3-hydroxy-tridecanoyl-ACP hydro-lyase, EC 4.2.1.0
   12-methyl-3-hydroxy-tridecanoyl-ACP <-> H2O + 12-methyl-trans-tridec-2-enoyl-ACP  (cytosol)
   Genes: peg.197

423. 12-methyl-trans-tridec-2-enoyl-ACP:NAD+ oxidoreductase (A-specific), EC 1.3.1.0
   NADH + H+ + 12-methyl-trans-tridec-2-enoyl-ACP -> NAD + 12-methyl-tridecanoyl-ACP  (cytosol)
   Genes: peg.1308

424. 12-methyl-tridecanoyl-ACP:malonyl-[acyl-carrier-protein] C-acyltransferase (decarboxylating), EC 2.3.1.0
   H+ + Malonyl-acyl-carrierprotein- + 12-methyl-tridecanoyl-ACP -> CO2 + ACP + 14-methyl-3-oxo-pentadecanoyl-ACP  (cytosol)
   Genes: peg.1106 and peg.1110

425. 14-methyl-3-oxo-pentadecanoyl-ACP:NADP+ oxidoreductase, EC 1.1.1.0
   NADPH + H+ + 14-methyl-3-oxo-pentadecanoyl-ACP <-> NADP + 14-methyl-3-hydroxy-pentadecanoyl-ACP  (cytosol)
   Genes: (peg.1108) or (peg.1712) or (peg.841)

426. 14-methyl-3-hydroxy-pentadecanoyl-ACP hydro-lyase, EC 4.2.1.0
   14-methyl-3-hydroxy-pentadecanoyl-ACP <-> H2O + 14-methyl-trans-pentadec-2-enoyl-ACP  (cytosol)
   Genes: peg.197

427. 14-methyl-trans-pentadec-2-enoyl-ACP:NAD+ oxidoreductase (A-specific), EC 1.3.1.0
   NADH + H+ + 14-methyl-trans-pentadec-2-enoyl-ACP -> NAD + 14-methyl-pentadecanoyl-ACP  (cytosol)
   Genes: peg.1308

428. Phosphatidylserine syntase (n-C18:0), EC 2.7.8.8
   L-Serine + CDP-1,2-dioctadecanoylglycerol -> CMP + H+ + phosphatidylserine dioctadecanoyl  (cytosol)
   Genes: peg.2916

429. Phosphatidylserine decarboxylase (n-C18:0), EC 4.1.1.65
   2 H+ + phosphatidylserine dioctadecanoyl <-> CO2 + phosphatidylethanolamine dioctadecanoyl  (cytosol)
   Genes: peg.4574

430. isoheptadecanoyl-CDPdiacylglycerol-serine O-phosphatidyltransferase, EC 2.7.8.8
   L-Serine + CDP-1,2-diisoheptadecanoylglycerol -> CMP + H+ + Diisoheptadecanoylphosphatidylserine  (cytosol)
   Genes: peg.2916

431. isoheptadecanoyl-phosphatidylserine decarboxylase, EC 4.1.1.65
   2 H+ + Diisoheptadecanoylphosphatidylserine <-> CO2 + Diisoheptadecanoylphosphatidylethanolamine  (cytosol)
   Genes: peg.4574

432. Ammonia transport via diffusion
   NH3 [extracellular] <-> NH3 [cytosol]
   Genes: peg.418

433. Heme O synthase, EC 2.5.1.-
   H2O + Heme + Farnesyldiphosphate <-> PPi + hemeO  (cytosol)
   Genes: peg.394

434. L-Arabinose-ABC transport
   H2O [cytosol] + ATP [cytosol] + L-Arabinose [extracellular] -> ADP [cytosol] + Phosphate [cytosol] + H+ [cytosol] + L-Arabinose [cytosol]
   Genes: (peg.2409 and peg.2410 and peg.2411) or (peg.3259)

435. L-arabinose transport via proton symport
   H+ [extracellular] + L-Arabinose [extracellular] <-> H+ [cytosol] + L-Arabinose [cytosol]
   Genes: (peg.3268) or (peg.3384)

436. Dipeptide transport via ABC system (met-ala), EC 3.A.1.5.-
   H2O [cytosol] + ATP [cytosol] + met-L-ala-L [extracellular] -> ADP [cytosol] + Phosphate [cytosol] + H+ [cytosol] + met-L-ala-L [cytosol]
   Genes: (peg.1025) or (peg.1929) or (peg.2032 and peg.2034 and peg.2036) or (peg.2210 and peg.2211 and peg.2212 and peg.2213) or (peg.2538 and peg.2539 and peg.2540 and peg.2541 and peg.2542) or (peg.2617 and peg.2618) or (peg.3939 and peg.3940 and peg.3941 and peg.3942 and peg.3943) or (peg.598) or (peg.881)

437. L-Glutamine-ABC transport, EC 3.6.3.21, 7.4.2.1
   H2O [cytosol] + ATP [cytosol] + L-Glutamine [extracellular] -> ADP [cytosol] + Phosphate [cytosol] + L-Glutamine [cytosol] + H+ [cytosol]
   Genes: peg.2111

438. 4-hydroxyphenylacetate,NADH:oxygen oxidoreductase (3-hydroxylating), EC 1.14.13.3
   NADH + O2 + H+ + 4-Hydroxyphenylacetate -> H2O + NAD + Homoprotocatechuate  (cytosol)
   Genes: peg.4793

439. L-Valine-ABC transport, EC 3.6.3.22
   H2O [cytosol] + ATP [cytosol] + L-Valine [extracellular] -> ADP [cytosol] + Phosphate [cytosol] + H+ [cytosol] + L-Valine [cytosol]
   Genes: (peg.2294 and peg.2295 and peg.2296 and peg.2297 and peg.2298) or (peg.302 and peg.303 and peg.304 and peg.305 and peg.306) or (peg.3858 and peg.3859 and peg.3860 and peg.3861) or (peg.3865)

440. L-valine transport in via proton symport
   H+ [extracellular] + L-Valine [extracellular] <-> H+ [cytosol] + L-Valine [cytosol]
   Genes: peg.344

441. Dipeptide transport via ABC system (ala-leu), EC 3.6.3.23, 3.A.1.5.-
   H2O [cytosol] + ATP [cytosol] + Ala-Leu [extracellular] -> ADP [cytosol] + Phosphate [cytosol] + H+ [cytosol] + Ala-Leu [cytosol]
   Genes: (peg.1025) or (peg.1929) or (peg.2032 and peg.2034 and peg.2036) or (peg.2210 and peg.2211 and peg.2212 and peg.2213) or (peg.2538 and peg.2539 and peg.2540 and peg.2541 and peg.2542) or (peg.2617 and peg.2618) or (peg.3939 and peg.3940 and peg.3941 and peg.3942 and peg.3943) or (peg.598) or (peg.881)

442. Deoxyribose transport via ABC system, EC 3.6.3.17
   H2O [cytosol] + ATP [cytosol] + Thyminose [extracellular] -> ADP [cytosol] + Phosphate [cytosol] + H+ [cytosol] + Thyminose [cytosol]
   Genes: peg.4505 and peg.4506

443. Betaine-ABC transport, EC 3.A.1.12.-
   H2O [cytosol] + ATP [cytosol] + BET [extracellular] -> ADP [cytosol] + Phosphate [cytosol] + H+ [cytosol] + BET [cytosol]
   Genes: peg.3013 and peg.3014 and peg.3015

444. betaine (glycine betaine) transport in/out via proton symport, EC 2.A.1.6.-
   H+ [extracellular] + BET [extracellular] <-> H+ [cytosol] + BET [cytosol]
   Genes: peg.1031

445. magnesium transport in/out via permease (no H+), EC 1.A.35.-.-
   Mg_Mg [extracellular] -> Mg_Mg [cytosol]
   Genes: (peg.2636) or (peg.4346)

446. 2,3-Dihydroxy-3-methylbutanoate:NADP+ oxidoreductase (isomerizing), EC 1.1.1.86
   NADPH + H+ + ALCTT <-> NADP + 2,3-Dihydroxy-isovalerate  (cytosol)
   Genes: peg.4310

447. Gly-Cys ABC transporters, EC 3.A.1.5.-
   H2O [cytosol] + ATP [cytosol] + Gly-Cys [extracellular] -> ADP [cytosol] + Phosphate [cytosol] + Gly-Cys [cytosol]
   Genes: (peg.1025) or (peg.1929) or (peg.2032 and peg.2034 and peg.2036) or (peg.2210 and peg.2211 and peg.2212 and peg.2213) or (peg.2538 and peg.2539 and peg.2540 and peg.2541 and peg.2542) or (peg.2617 and peg.2618) or (peg.3939 and peg.3940 and peg.3941 and peg.3942 and peg.3943) or (peg.598) or (peg.881)

448. NAD(P) transhydrogenase, EC 1.6.1.1
   NADH [cytosol] + NADP [cytosol] + 2 H+ [extracellular] <-> NAD [cytosol] + NADPH [cytosol] + 2 H+ [cytosol]
   Genes: (peg.1532 and peg.1533) or (peg.4294)

449. L-methionine R-oxide transport via ABC system
   H2O [cytosol] + ATP [cytosol] + L-methionine R-oxide [extracellular] -> ADP [cytosol] + Phosphate [cytosol] + H+ [cytosol] + L-methionine R-oxide [cytosol]
   Genes: peg.4069

450. choline transport via proton symport
   H+ [extracellular] + Choline [extracellular] -> H+ [cytosol] + Choline [cytosol]
   Genes: (peg.1031) or (peg.605)

451. iron (III) dicitrate transport via ABC system
   H2O [cytosol] + ATP [cytosol] + 2 Citrate [extracellular] + fe3 [extracellular] -> ADP [cytosol] + Phosphate [cytosol] + H+ [cytosol] + 2 Citrate [cytosol] + fe3 [cytosol]
   Genes: (peg.2114) or (peg.2162 and peg.2163) or (peg.527)

452. L-Leucine-ABC transport, EC 3.6.3.22
   H2O [cytosol] + ATP [cytosol] + L-Leucine [extracellular] -> ADP [cytosol] + Phosphate [cytosol] + H+ [cytosol] + L-Leucine [cytosol]
   Genes: (peg.2294 and peg.2295 and peg.2296 and peg.2297 and peg.2298) or (peg.302 and peg.303 and peg.304 and peg.305 and peg.306) or (peg.3858 and peg.3859 and peg.3860 and peg.3861 and peg.3862) or (peg.3865)

453. ATP:lipoate adenylyltransferase, EC 2.7.7.63
   ATP + H+ + Lipoate <-> PPi + Lipoyl-AMP  (cytosol)
   Genes: (peg.2466) or (peg.4853)

454. 2',3'-Cyclic GMP 3'-nucleotidohydrolase, EC 3.1.4.16
   H2O + 2',3'-Cyclic GMP -> Gp  (cytosol)
   Genes: peg.4622